Path2Models BMID000000141168: Reactions with no subsystem (part 1 of 4)
Organism: Acidithiobacillus caldus (strain SM-1)
576 reactions and 431 genes.

- coenzyme M + Coenzyme B ⇌ CoM-S-S-CoB(4-) in the intracellular. Coenzyme B:coenzyme M:methanophenazine oxidoreductase (EC 1.8.98.1), encoded by ATC_RS11730 or ATC_RS11750 or ATC_RS11965 or ATC_RS11735 or ATC_RS11755 or ATC_RS11745 or ATC_RS12610.
- methanophenazine + coenzyme M + coenzyme B(3-) ⇌ CoM-S-S-CoB(4-) + dihydromethanophenazine in the intracellular. MNXR8196_i (EC 1.8.98.1), encoded by MetaCyc_GJBS_2383_MONOMER or MetaCyc_GJBS_2384_MONOMER or MetaCyc_GJBS_2386_MONOMER or MetaCyc_GJBS_2388_MONOMER or MetaCyc_GJBS_2565_MONOMER.
- H2O + cystathionine ⇌ homocysteine zwitterion + NH4(+) + pyruvate in the intracellular. Cystathionine L-homocysteine-lyase (deaminating) (EC 4.4.1.8), encoded by ATC_RS13160.
- a [glycine-cleavage complex H protein] N6-aminomethyldihydrolipoyl-L-lysine + (6S)-5,6,7,8-tetrahydrofolate ⇌ a [glycine-cleavage complex H protein] N6-dihydrolipoyl-L-lysine + NH4(+) + (6R)-5,10-methylenetetrahydrofolate in the intracellular. MNXR20390_i (EC 2.1.2.10), encoded by MetaCyc_GJBS_926_MONOMER.
- H(+) + NADH(2-) + a [glycine-cleavage complex H protein] N6-lipoyl-L-lysine ⇌ a [glycine-cleavage complex H protein] N6-dihydrolipoyl-L-lysine + NAD(+) in the intracellular. MNXR23378_i (EC 1.8.1.4), encoded by MetaCyc_GJBS_1020_MONOMER or MetaCyc_GJBS_2313_MONOMER.
- CoA + pyruvate + NAD(+) ⇌ NADH(2-) + CO(2) + acetyl-CoA(4-) in the intracellular. pyruvate:NAD+ 2-oxidoreductase (CoA-acetylating) (EC 1.2.1.-, 1.2.1.51, 1.2.4.1, 1.8.1.4, 2.3.1.12), encoded by ATC_RS01370 or ATC_RS01375 or pdhA or ATC_RS04965 or ATC_RS06635 or ATC_RS06640 or ATC_RS06645 or ATC_RS11400 or MetaCyc_GJBS_280_MONOMER.
- acetyl-CoA(4-) + Carboxybiotin-carboxyl-carrier protein ⇌ malonyl-CoA(5-) + Holo-[carboxylase] in the intracellular. Acetyl-CoA:carbon-dioxide ligase (ADP-forming) (EC 6.4.1.2), encoded by ATC_RS04265 or accD or accC or accB.
- ATP + bicarbonate + Holo-[carboxylase] ⇌ Carboxybiotin-carboxyl-carrier protein + ADP + phosphate in the intracellular. biotin-carboxyl-carrier-protein:carbon-dioxide ligase (ADP-forming) (EC 6.3.4.14), encoded by accC or ATC_RS04265 or accD or accB.
- 5,6,7,8-tetrahydrosarcinapterin + acetyl-CoA(4-) ⇌ 5-methyltetrahydrosarcinapterin(4-) + CoA + carbon monoxide(1+) in the intracellular. Tetrahydrosarcinapterin + Acetyl-CoA <=> 5-Methyl-H4SPT + CoA + CO (EC 2.3.1.-), encoded by Atc_m021.
- H2O + 3-[(3aS,4S,5R,7aS)-5-hydroxy-7a-methyl-1-oxo-octahydro-1H-inden-4-yl]-3-oxopropanoyl-CoA ⇌ H(+) + 3-[(3aS,4S,5R,7aS)-5-hydroxy-7a-methyl-1-oxo-octahydro-1H-indene-4-carboxylate + acetyl-CoA(4-) in the intracellular. MNXR22346_i (EC 3.1.2.-), no gene assigned.
- CoA + a [methyl-Co(III) corrinoid Fe-S protein] + carbon monoxide ⇌ acetyl-CoA(4-) + a [Co(I) corrinoid Fe-S protein] in the intracellular. MNXR61853_i (EC 2.3.1.169), no gene assigned.
- 5-methyltetrahydrofolate(2-) + a [Co(I) corrinoid Fe-S protein] ⇌ (6S)-5,6,7,8-tetrahydrofolate + a [methyl-Co(III) corrinoid Fe-S protein] in the intracellular. MNXR20546_i (EC 2.1.1.258), no gene assigned.
- (6S)-5,6,7,8-tetrahydrofolate + N-formylmethionyl-tRNA(fMet) ⇌ 10-formyltetrahydrofolate(2-) + L-methionyl-tRNA(fMet) in the intracellular. MNXR62026_i (EC 2.1.2.9), encoded by MetaCyc_GJBS_15_MONOMER.
- H(+) + NADH(2-) + acetyl-CoA(4-) + acetaldehyde ⇌ CoA + acetoin + NAD(+) in the intracellular. acetyl-CoA:acetoin O-acetyltransferase (EC 2.3.1.190), no gene assigned.
- CoA + 2-oxoglutarate + NAD(+) ⇌ NADH(2-) + CO(2) + succinyl-CoA(5-) in the intracellular. 2-Oxoglutarate dehydrogenase complex (EC 1.2.1.52, 1.2.4.2, 1.8.1.4, 2.3.1.61), encoded by ATC_RS01370 or ATC_RS04965 or ATC_RS11400.
- 2 H(+) + 2-oxoglutarate + Enzyme N6-(lipoyl)lysine ⇌ CO(2) + [Dihydrolipoyllysine-residue succinyltransferase] S-succinyldihydrolipoyllysine in the intracellular. 2-oxoglutarate:[dihydrolipoyllysine-residue succinyltransferase]-lipoyllysine 2-oxidoreductase (decarboxylating, acceptor-succinylating) (EC 1.2.4.2), encoded by ATC_RS01370 or ATC_RS04965 or ATC_RS11400.
- NAD(+) + (2R,3S)-3-isopropylmalate(2-) ⇌ NADH(2-) + CO(2) + 4-methyl-2-oxopentanoate in the intracellular. RXN-13158.c (EC 1.1.1.85), encoded by leuB or MetaCyc_GJBS_2210_MONOMER.
- 2 H(+) + 2-Methyl-4-amino-5-hydroxymethylpyrimidine diphosphate + (R,Z)- 2-(2-carboxy-4-methylthiazol-5(2H)-ylidene)ethyl phosphate ⇌ diphosphate(3-) + CO(2) + thiamine(1+) monophosphate(2-) in the intracellular. MNXR62641_i (EC 2.5.1.3), encoded by MetaCyc_GJBS_2931_MONOMER.
- D-threo-isocitrate(3-) + NADP(+) ⇌ CO(2) + 2-oxoglutarate + NADPH in the intracellular. MNXR3069_i (EC 1.1.1.42), encoded by MetaCyc_GJBS_2477_MONOMER.
- 2 H(+) + a [2-oxoglutarate dehydrogenase E2 protein] N6-lipoyl-L-lysine + 2-oxoglutarate ⇌ a [2-oxoglutarate dehydrogenase E2 protein] N6-S-succinyldihydrolipoyl-L-lysine + CO(2) in the intracellular. MNXR19607_i (EC 1.2.4.2), no gene assigned.
- H(+) + a [2-oxoglutarate dehydrogenase E2 protein] N6-dihydrolipoyl-L-lysine + succinyl-CoA ⇌ CoA + a [2-oxoglutarate dehydrogenase E2 protein] N6-S-succinyldihydrolipoyl-L-lysine in the intracellular. MNXR63852_i (EC 2.3.1.61), no gene assigned.
- 2 H(+) + 2-Methyl-4-amino-5-hydroxymethylpyrimidine diphosphate + 2-(2-carboxy-4-methylthiazol-5-yl)ethyl phosphate ⇌ diphosphate(3-) + CO(2) + thiamine(1+) monophosphate(2-) in the intracellular. MNXR62640_i (EC 2.5.1.3), encoded by MetaCyc_GJBS_2931_MONOMER.
- H(+) + formate ⇌ CO(2) + H2 in the intracellular. R09094, encoded by MetaCyc_GJBS_1691_MONOMER.
- H(+) + 2-acetyllactate + an oxidized electron acceptor ⇌ CO(2) + butane-2,3-dione + AH2 in the intracellular. MNXR63289_i, no gene assigned.
- AH2 + (2E)-3-[(3aS,4S,5R,7aS)-5-hydroxy-7a-methyl-1-oxo-octahydro-1H-inden-4-yl]prop-2-enoyl-CoA ⇌ 5-hydroxy-3-[(3aS,4S,5R,7aS)-7a-methyl-1,5-dioxo-octahydro-1H-inden-4-yl]propanoyl-CoA + an oxidized electron acceptor in the intracellular. MNXR62680_i (EC 1.3.99.-), no gene assigned.
- H(+) + NADPH + 3-[(3aS,4S,7aS)-7a-methyl-1,5-dioxo-octahydro-1H-inden-4-yl]propanoyl-CoA ⇌ 5-hydroxy-3-[(3aS,4S,5R,7aS)-7a-methyl-1,5-dioxo-octahydro-1H-inden-4-yl]propanoyl-CoA + NADP(+) in the intracellular. MNXR22342_i (EC 1.1.1.145), no gene assigned.
- H(+) + 2 Farnesyl diphosphate + NADPH ⇌ 2 diphosphate(3-) + squalene + NADP(+) in the intracellular. squalene synthase (EC 2.5.1.21), encoded by ATC_RS11210 or MetaCyc_GJBS_2275_MONOMER.
- H(+) + a cis,cis-delta13,31-3-oxo-C50:2-[acp] + NADPH ⇌ a cis,cis-delta13,31-3-hydroxy C50:2-[acp] + NADP(+) in the intracellular. MNXR64011_i (EC 1.1.1.100), encoded by MetaCyc_GJBS_1034_MONOMER.
- H(+) + a 3-oxo-cis-Δ5-dodecenoyl-[acp] + NADPH ⇌ a 3R-hydroxy cis Δ5-dodecenoyl-[acp] + NADP(+) in the intracellular. MNXR24130_i (EC 1.1.1.100), encoded by MetaCyc_GJBS_1034_MONOMER.
- a trans-Δ3-cis-Δ5-dodecenoyl-[acp] + H2O ⇌ a 3R-hydroxy cis Δ5-dodecenoyl-[acp] in the intracellular. MNXR24131_i (EC 4.2.1.59), no gene assigned.
- H(+) + NADPH + a 3-oxo-myristoyl-[acp] ⇌ NADP(+) + an (3R)-3-hydroxymyristoyl-[acp] in the intracellular. MNXR23878_i (EC 1.1.1.100), encoded by MetaCyc_GJBS_1034_MONOMER.
- H2O + a trans tetradec-2-enoyl-[acp] ⇌ an (3R)-3-hydroxymyristoyl-[acp] in the intracellular. MNXR23879_i (EC 4.2.1.59), encoded by MetaCyc_GJBS_866_MONOMER.
- H(+) + UDP-2,3-bis(3-hydroxytetradecanoyl)-D-glucosamine(2-) + holo-[acyl-carrier protein] ⇌ UDP-3-O-[(3R)-3-hydroxytetradecanoyl]-D-glucosamine(1-) + an (3R)-3-hydroxymyristoyl-[acp] in the intracellular. MNXR38093_i (EC 2.3.1.191), encoded by MetaCyc_GJBS_865_MONOMER.
- UDP-N-acetyl-alpha-D-glucosamine(2-) + an (3R)-3-hydroxymyristoyl-[acp] ⇌ UDP-3-O-[(3R)-3-hydroxytetradecanoyl]-N-acetyl-alpha-D-glucosamine + holo-[acyl-carrier protein] in the intracellular. MNXR38095_i (EC 2.3.1.129), no gene assigned.
- intracellular S0 + holo-[acyl-carrier protein] ⇌ a perthiol + intracellular S0 in the intracellular. MNXR37479_i, no gene assigned.
- glutathione + intracellular S0 ⇌ S-sulfanylglutathionate(1-) in the intracellular. MNXR23095_i, no gene assigned.
- elemental sulfur + glutathione ⇌ S-sulfanylglutathionate(1-) in the intracellular. MNXR24790_i, no gene assigned.
- 2 H(+) + 2 S-sulfanylglutathionate(1-) ⇌ bisorganyltrisulfane + hydrogen sulfide in the intracellular. MNXR37333_i, no gene assigned.
- 2 5'-deoxyadenosine + 2 L-methionine zwitterion + a [lipoyl-carrier protein] N6-lipoyl-L-lysine ⇌ 2 S-adenosyl-L-methionine + a [lipoyl-carrier protein] N6-octanoyl-L-lysine + 2 hydrogen sulfide in the intracellular. MNXR63990_i (EC 2.8.1.8), encoded by MetaCyc_GJBS_2415_MONOMER.
- an octanoyl-[acp] + lipoylprotein ⇌ a [lipoyl-carrier protein] N6-octanoyl-L-lysine + holo-[acyl-carrier protein] in the intracellular. MNXR63989_i (EC 2.3.1.181), no gene assigned.
- ATP + octanoate + lipoylprotein ⇌ diphosphate(3-) + AMP + a [lipoyl-carrier protein] N6-octanoyl-L-lysine in the intracellular. MNXR63877_i, no gene assigned.
- a biotinylated [BCCP monomer] + diphosphate(3-) + AMP ⇌ a [biotin-carboxyl-carrier protein monomer] + ATP + biotin in the intracellular. MNXR20176_i (EC 6.3.4.15), encoded by MetaCyc_GJBS_419_MONOMER or MetaCyc_GJBS_2378_MONOMER.
- diphosphate(3-) + AMP + [propionyl-CoA:carbon-dioxide ligase (ADP-forming)] ⇌ apo-[propionyl-CoA:carbon-dioxide ligase (ADP-forming)] + ATP + biotin in the intracellular. Biotin:apo-[propionyl-CoA:carbon-dioxide ligase (ADP-forming)] (EC 6.3.4.10), encoded by MetaCyc_GJBS_419_MONOMER.
- ATP + biotin + a calmodulin L-lysine ⇌ diphosphate(3-) + AMP + [3-methylcrotonoyl-CoA:carbon-dioxide ligase(ADP-forming)] in the intracellular. Biotin:apo[methylmalonyl-CoA:pyruvate carboxyltransferase] ligase (AMP-forming) (EC 6.3.4.11, 6.3.4.9), encoded by MetaCyc_GJBS_419_MONOMER.
- ATP + a tRNA precursor + 2 CTP(3-) ⇌ 3 diphosphate(3-) + a tRNA containing a 3' CCA end in the intracellular. MNXR24844_i (EC 2.7.7.72), encoded by MetaCyc_GJBS_650_MONOMER.
- diphosphate(3-) + RNA ⇌ RNA + ribonucleoside triphosphate in the intracellular. MNXR14612_i (EC 2.7.7.48, 2.7.7.6), encoded by MetaCyc_GJBS_608_MONOMER or MetaCyc_GJBS_609_MONOMER or MetaCyc_GJBS_643_MONOMER.
- RNA + ribonucleoside diphosphate ⇌ RNA + phosphate in the intracellular. MNXR17217_i (EC 2.7.7.56, 2.7.7.8), encoded by MetaCyc_GJBS_2497_MONOMER or MetaCyc_GJBS_650_MONOMER or MetaCyc_GJBS_2304_MONOMER.
- RNA + H2O ⇌ a 3' phosphooligonucleotide + nucleoside 3'-phosphate in the intracellular. MNXR61660_i (EC 3.1.27.1, 3.1.27.5), encoded by MetaCyc_GJBS_1382_MONOMER or MetaCyc_GJBS_2665_MONOMER.
- H2O + ribonucleoside triphosphate ⇌ 2 H(+) + ribonucleoside diphosphate + phosphate in the intracellular. NTP phosphohydrolase (EC 3.6.1.15, 3.6.4.13), encoded by MetaCyc_GJBS_2303_MONOMER.
- H(+) + ATP + ribonucleoside diphosphate ⇌ ribonucleoside triphosphate + ADP in the intracellular. ATP:nucleoside-diphosphate phosphotransferase (EC 2.7.4.6), encoded by MetaCyc_GJBS_1387_MONOMER.
- thioredoxin + ribonucleoside diphosphate ⇌ thioredoxin disulfide + H2O + 2'-deoxyribonucleoside diphosphate in the intracellular. 2'-Deoxyribonucleoside diphosphate:oxidized-thioredoxin 2'-oxidoreductase (EC 1.17.4.1), encoded by MetaCyc_GJBS_2152_MONOMER.
- H(+) + thioredoxin + trioxidosulfanidosulfate(1-) + O-acetyl-L-serine zwitterion ⇌ thioredoxin disulfide + acetate + L-cysteine zwitterion + HSO(3)(-) in the intracellular. O3-acetyl-L-serine:thiosulfate 2-amino-2-carboxyethyltransferase (reducing, L-cysteine-forming) (EC 2.5.1.47, 2.5.1.49, 4.2.99.8), encoded by cysM.
- citrate ⇌ acetate + oxaloacetate in the intracellular. citrate oxaloacetate-lyase (forming acetate from the pro-S carboxymethyl group of citrate) (EC 4.1.3.6), encoded by ATC_RS01340.
- H(+) + acetate + L-methionine zwitterion ⇌ methanethiol + O-acetyl-L-homoserine zwitterion in the intracellular. O-acetyl-L-homoserine:methanethiol 3-amino-3-carboxypropyltransferase (EC 2.5.1.49, 4.2.99.10), encoded by MetaCyc_GJBS_2199_MONOMER.
- 2 CO(2) + methanethiol + ethene ⇌ 4-methylthio-2-oxobutanoate + hydroxyl in the intracellular. MNXR62620_i, no gene assigned.
- H(+) + Fe(2+) + hydrogen peroxide ⇌ Fe(3+) + H2O + hydroxyl in the intracellular. MNXR62621_i, no gene assigned.
- H(+) + 8-oxo-GTP ⇌ GTP + hydroxyl in the intracellular. MNXR62371_i, no gene assigned.
- H(+) + 8-oxo-dGTP ⇌ dGTP(3-) + hydroxyl in the intracellular. MNXR62372_i, no gene assigned.
- H2O + dGTP(3-) + an oxidized flavodoxin ⇌ a reduced flavodoxin + GTP in the intracellular. MNXR24366_i, no gene assigned.
- H2O + dATP + an oxidized flavodoxin ⇌ ATP + a reduced flavodoxin in the intracellular. MNXR24365_i, no gene assigned.
- 7-oxoheptanoyl-[acyl-carrier-protein]: + an oxidized flavodoxin + H2O ⇌ a pimelyl-[acp] + a reduced flavodoxin + H(+) in the intracellular. RXN-13837, no gene assigned.
- H(+) + a pimelyl-[acp] + L-alanine zwitterion ⇌ 8-amino-7-oxononanoic acid zwitterion + CO(2) + holo-[acyl-carrier protein] in the intracellular. MNXR37414_i (EC 2.3.1.47), encoded by MetaCyc_GJBS_2673_MONOMER.
- H2O + a palmitoleoyl-[acp] ⇌ H(+) + holo-[acyl-carrier protein] + palmitoleate in the intracellular. MNXR37888_i (EC 3.1.2.14), no gene assigned.
- a 3-oxo-cis-Δ7-tetradecenoyl-[acp] + CO(2) + holo-[acyl-carrier protein] ⇌ a cis-Δ5-dodecenoyl-[acp] + a malonyl-[acp] in the intracellular. MNXR37315_i (EC 2.3.1.41), no gene assigned.
- H(+) + a trans-Δ3-cis-Δ5-dodecenoyl-[acp] + NADPH ⇌ a cis-Δ5-dodecenoyl-[acp] + NADP(+) in the intracellular. MNXR24132_i (EC 1.3.1.10), no gene assigned.
- H(+) + a cis-delta7-3-oxo-C26:1-[acp] + NADPH ⇌ a cis-delta7-3-hydroxyC26:1-[acp] + NADP(+) in the intracellular. MNXR64052_i (EC 1.1.1.100), encoded by MetaCyc_GJBS_1034_MONOMER.
- H(+) + a cis,cis-delta9,27-3-oxo-C46:2-[acp] + NADPH ⇌ a cis,cis-delta9,27-3-hydroxyC46:2-[acp] + NADP(+) in the intracellular. MNXR64073_i (EC 1.1.1.100), encoded by MetaCyc_GJBS_1034_MONOMER.
- H(+) + a cis,cis-delta15,27-3-oxo-C46:2-[acp] + NADPH ⇌ a cis,cis-delta15,27-3-hydroxyC46:2-[acp] + NADP(+) in the intracellular. MNXR64065_i (EC 1.1.1.100), encoded by MetaCyc_GJBS_1034_MONOMER.
- H(+) + a cis,cis-delta19,37-3-oxo-C56:2-[acp] + NADPH ⇌ a cis,cis-delta19,37-3-hydroxy-C56:2-[acp] + NADP(+) in the intracellular. MNXR64059_i (EC 1.1.1.100), encoded by MetaCyc_GJBS_1034_MONOMER.
- H(+) + a cis-delta15-3-oxo-C34:1-[acp] + NADPH ⇌ a cis-delta15-3-hydroxyC34:1-[acp] + NADP(+) in the intracellular. MNXR64051_i (EC 1.1.1.100), encoded by MetaCyc_GJBS_1034_MONOMER.
- H(+) + a cis-delta13-3-oxo-C32:1-[acp] + NADPH ⇌ a cis-delta13-3-hydroxyC32:1-[acp] + NADP(+) in the intracellular. MNXR64039_i (EC 1.1.1.100), encoded by MetaCyc_GJBS_1034_MONOMER.
- H(+) + a 3-oxo-petroslinoyl-[acp] + NADPH ⇌ a (R)-3-hydroxypetroselinoyl-[acp] + NADP(+) in the intracellular. MNXR23888_i (EC 1.1.1.100), encoded by MetaCyc_GJBS_1034_MONOMER.
- H(+) + a 3-oxo-glutaryl-[acp] methyl ester + NADPH ⇌ a 3R-hydroxyglutaryl-[acp] methyl ester + NADP(+) in the intracellular. MNXR21506_i (EC 1.1.1.100), encoded by MetaCyc_GJBS_1034_MONOMER.
- a 3R-hydroxyglutaryl-[acp] methyl ester ⇌ an enoylglutaryl-[acp] methyl ester + H2O in the intracellular. MNXR21507_i (EC 4.2.1.59), no gene assigned.
- H(+) + an enoylglutaryl-[acp] methyl ester + NADPH ⇌ a glutaryl-[acp] methyl ester + NADP(+) in the intracellular. MNXR21508_i (EC 1.3.1.10), no gene assigned.
- a 3-oxo-pimelyl-[acp] methyl ester + CO(2) + holo-[acyl-carrier protein] ⇌ a glutaryl-[acp] methyl ester + a malonyl-[acp] in the intracellular. MNXR37413_i (EC 2.3.1.41), no gene assigned.
- a 3-oxo-cis-Δ9-hexadecenoyl-[acp] + CO(2) + holo-[acyl-carrier protein] ⇌ a cis-Δ7-tetradecenoyl-[acp] + a malonyl-[acp] in the intracellular. MNXR37316_i (EC 2.3.1.41), no gene assigned.
- H(+) + a trans-Δ3-cis-Δ7-tetradecenoyl-[acp] + NADPH ⇌ a cis-Δ7-tetradecenoyl-[acp] + NADP(+) in the intracellular. MNXR20967_i (EC 1.3.1.10), no gene assigned.
- H(+) + a cis,cis-delta17,29-3-oxo-C48:2-[acp] + NADPH ⇌ a cis,cis-delta17,29-3-hydroxyC48:2-[acp] + NADP(+) in the intracellular. MNXR64079_i (EC 1.1.1.100), encoded by MetaCyc_GJBS_1034_MONOMER.
- H(+) + a cis-delta9-3-oxo-C28:1-[acp] + NADPH ⇌ a cis-delta9-3-hydroxyC28:1-[acp] + NADP(+) in the intracellular. MNXR64035_i (EC 1.1.1.100), encoded by MetaCyc_GJBS_1034_MONOMER.
- H(+) + a cis-delta11-3-oxo-C30:1-[acp] + NADPH ⇌ a cis-delta11-3-hydroxyC30:1-[acp] + NADP(+) in the intracellular. MNXR64021_i (EC 1.1.1.100), encoded by MetaCyc_GJBS_1034_MONOMER.
- H(+) + N-acetyl-L-2-aminoadipate 6-phosphate + NADPH ⇌ N-acetyl-L-2-aminoadipate semialdehyde + NADP(+) + phosphate in the intracellular. MNXR22677_i, encoded by MetaCyc_GJBS_446_MONOMER.
- H(+) + oxalatosuccinate(3-) + NADPH ⇌ D-threo-isocitrate(3-) + NADP(+) in the intracellular. MNXR5632_i (EC 1.1.1.-, 1.1.1.42), encoded by MetaCyc_GJBS_2477_MONOMER.
- H2O + cis-aconitate(3-) ⇌ D-threo-isocitrate(3-) in the intracellular. MNXR444_i (EC 4.2.1.3), encoded by MetaCyc_GJBS_2478_MONOMER.
- citrate ⇌ D-threo-isocitrate(3-) in the intracellular. RXN-14047, encoded by MetaCyc_GJBS_2478_MONOMER.
- H(+) + NADPH + a 3-oxo-palmitoyl-[acp] ⇌ an (R)-3-hydroxypalmitoyl-[acp] + NADP(+) in the intracellular. MNXR23882_i (EC 1.1.1.100), encoded by MetaCyc_GJBS_1034_MONOMER.
- H2O + a trans hexadecenoyl-[acp] ⇌ an (R)-3-hydroxypalmitoyl-[acp] in the intracellular. MNXR20008_i (EC 4.2.1.59), no gene assigned.
- (4S)-4-hydroxy-2,3,4,5-tetrahydro-(2S)-dipicolinate + NADPH + H(+) ⇌ (S)-2,3,4,5-tetrahydrodipicolinate(2-) + NADP(+) + H2O in the intracellular. RXN-14014, encoded by MetaCyc_GJBS_2545_MONOMER.
- H(+) + a cis-delta21-3-oxo-C40:1-[acp] + NADPH ⇌ a cis-delta21-3-hydroxyC40:1-[acp] + NADP(+) in the intracellular. MNXR64043_i (EC 1.1.1.100), encoded by MetaCyc_GJBS_1034_MONOMER.
- H(+) + a cis-delta19-3-oxo-C38:1-[acp] + NADPH ⇌ a cis-delta19-3-hydroxyC38:1-[acp] + NADP(+) in the intracellular. MNXR64012_i (EC 1.1.1.100), encoded by MetaCyc_GJBS_1034_MONOMER.
- H(+) + NADPH ⇌ NADP(+) + H2 in the intracellular. hydrogen:NADP+ oxidoreductase (EC 1.12.1.2, 1.12.1.3), encoded by MetaCyc_GJBS_1692_MONOMER.
- 5 H(+) + NADH(2-) + 2 reduced ferredoxin ⇌ 2 oxidized ferredoxin + NAD(+) + 2 H2 in the intracellular. hydrogen:NAD+, ferredoxin oxidoreductase (EC 1.12.1.4), encoded by MetaCyc_GJBS_1692_MONOMER.
- 2 H(+) + reduced ferredoxin ⇌ oxidized ferredoxin + H2 in the intracellular. hydrogen:ferredoxin oxidoreductase (EC 1.12.7.2, 1.12.99.-), encoded by MetaCyc_GJBS_1692_MONOMER.
- H(+) + CO(2) + reduced ferredoxin ⇌ oxidized ferredoxin + H2O + carbon monoxide in the intracellular. MNXR57132_i (EC 1.2.7.4), no gene assigned.
- 3 H(+) + 5'-deoxyadenosine + formate + L-methionine zwitterion + 4-amino-2-methyl-5-phosphonatomethylpyrimidine(2-) + carbon monoxide ⇌ S-adenosyl-L-methionine + 5-amino-1-(5-phosphonato-D-ribosyl)imidazol-3-ium in the intracellular. MNXR57577_i (EC 4.1.99.17), encoded by MetaCyc_GJBS_2322_MONOMER.
- S-adenosyl-L-homocysteine + a methylated ribosomal protein L11 ⇌ S-adenosyl-L-methionine + a non-methylated ribosomal protein L11 in the intracellular. MNXR24277_i, encoded by MetaCyc_GJBS_2921_MONOMER.
- N7-methylguanine527 in 16S rRNA + S-adenosyl-L-homocysteine ⇌ guanine527 in 16S rRNA + S-adenosyl-L-methionine in the intracellular. MNXR21572_i (EC 2.1.1.170), encoded by MetaCyc_GJBS_23_MONOMER.
- H(+) + S-adenosyl-L-homocysteine + a protein L-β-isoaspartate α-methyl ester ⇌ S-adenosyl-L-methionine + a [protein]-L-β-isoaspartate in the intracellular. MNXR19361_i (EC 2.1.1.77), encoded by MetaCyc_GJBS_308_MONOMER or MetaCyc_GJBS_717_MONOMER.
- 2 H(+) + 2-iminoacetate + 5'-deoxyadenosine + L-methionine zwitterion + 4-methylphenol + an oxidized electron acceptor ⇌ S-adenosyl-L-methionine + AH2 + L-tyrosine zwitterion in the intracellular. MNXR57578_i (EC 4.1.99.19), no gene assigned.
- AH2 ⇌ an oxidized electron acceptor + H2 in the intracellular. hydrogen:(acceptor) oxidoreductase (EC 1.12.1.2, 1.12.2.1, 1.12.99.6), encoded by MetaCyc_GJBS_1692_MONOMER.
- H(+) + formate + an oxidized electron acceptor ⇌ CO(2) + AH2 in the intracellular. formate:acceptor oxidoreductase (EC 1.1.99.33), encoded by MetaCyc_GJBS_1676_MONOMER.
- 2 H2O + linoleate + an oxidized electron acceptor ⇌ AH2 + oleate + dioxygen in the intracellular. MNXR58323_i (EC 1.14.19.-, 1.14.19.6), encoded by MetaCyc_GJBS_1670_MONOMER.
- pyruvate + AH2 ⇌ (R)-lactate + an oxidized electron acceptor in the intracellular. (R)-2-hydroxy-acid:acceptor 2-oxidoreductase (EC 1.1.99.6), encoded by MetaCyc_GJBS_1107_MONOMER.
- H2O + 3-demethylubiquinol-8 + an oxidized electron acceptor ⇌ 5-methoxy-2-methyl-3-octaprenylhydroquinone + AH2 + dioxygen in the intracellular. MNXR62055_i (EC 1.14.-.-), encoded by MetaCyc_GJBS_85_MONOMER or MetaCyc_GJBS_1784_MONOMER.
- H(+) + 5-methoxy-2-methyl-3-octaprenylhydroquinone + S-adenosyl-L-homocysteine ⇌ S-adenosyl-L-methionine + 6-methoxy-2-octaprenylhydroquinone in the intracellular. MNXR36762_i (EC 2.1.1.201), encoded by MetaCyc_GJBS_2723_MONOMER.
- H2O + NADP(+) + 6-methoxy-2-octaprenylhydroquinone ⇌ H(+) + 2-methoxy-6-(all-trans-octaprenyl)phenol + dioxygen + NADPH in the intracellular. MNXR36761_i (EC 1.14.13.-), encoded by MetaCyc_GJBS_1783_MONOMER.
- H2O + dioxygen + an alkylamine ⇌ H(+) + NH4(+) + hydrogen peroxide + aldehyde in the intracellular. RCH2NH2:oxygen oxidoreductase(deaminating)(flavin-containing) (EC 1.4.3.10, 1.4.3.12, 1.4.3.21, 1.4.3.22, 1.4.3.4, 1.4.3.5, 1.4.3.8), encoded by MetaCyc_GJBS_913_MONOMER.
- a primary alcohol + 2 an oxidized cytochrome c550 ⇌ aldehyde + 2 a reduced cytochrome c550 in the intracellular. MNXR37387_i (EC 1.1.2.8), encoded by MetaCyc_GJBS_706_MONOMER.
- a primary alcohol + an oxidized azurin ⇌ aldehyde + a reduced azurin in the intracellular. alcohol:azurin oxidoreductase (EC 1.1.9.1), encoded by MetaCyc_GJBS_706_MONOMER.
- 2 an oxidized cytochrome cL + a primary alcohol ⇌ 2 a reduced cytochrome cL + aldehyde in the intracellular. MNXR37386_i (EC 1.1.2.7), encoded by MetaCyc_GJBS_706_MONOMER.
- H(+) + aldehyde + NADPH ⇌ NADP(+) + a primary alcohol in the intracellular. primary_alcohol:NADP+ oxidoreductase (EC 1.1.1.2, 1.1.1.71), encoded by MetaCyc_GJBS_706_MONOMER.
- H2O + glycerol 1-phosphodiester ⇌ H(+) + sn-glycerol 3-phosphate(2-) + a primary alcohol in the intracellular. Glycerophosphodiester glycerophosphohydrolase (EC 3.1.4.46), no gene assigned.
- H(+) + fatty acid anion + a primary alcohol ⇌ carboxylic ester + H2O in the intracellular. Carboxylic-ester hydrolase (EC 3.1.1.1), encoded by MetaCyc_GJBS_2314_MONOMER.
- L-glutamine residue + sn-glycerol 3-phosphate(2-) ⇌ an ubiquinol + glycerone phosphate in the intracellular. MNXR63900_i (EC 1.1.5.3), encoded by MetaCyc_GJBS_886_MONOMER.
- 4 H(+) + 2 H2O + 2 L-glutamine residue ⇌ 4 H(+) + 2 an ubiquinol + dioxygen in the intracellular. MNXR63906_i (EC 1.10.3.-), encoded by MetaCyc_GJBS_450_MONOMER or MetaCyc_GJBS_451_MONOMER or MetaCyc_GJBS_729_MONOMER or MetaCyc_GJBS_730_MONOMER or MetaCyc_GJBS_1607_MONOMER or MetaCyc_GJBS_1608_MONOMER or MetaCyc_GJBS_1628_MONOMER or MetaCyc_GJBS_1629_MONOMER or MetaCyc_GJBS_2221_MONOMER or MetaCyc_GJBS_2222_MONOMER or MetaCyc_GJBS_2317_MONOMER or MetaCyc_GJBS_2318_MONOMER.
- 5 H(+) + 2 H2O + 2 L-glutamine residue ⇌ 5 H(+) + 2 an ubiquinol + dioxygen in the intracellular. MNXR62587_i (EC 1.10.3.10, 1.10.3.11), encoded by MetaCyc_GJBS_450_MONOMER or MetaCyc_GJBS_451_MONOMER or MetaCyc_GJBS_729_MONOMER or MetaCyc_GJBS_730_MONOMER or MetaCyc_GJBS_1607_MONOMER or MetaCyc_GJBS_1608_MONOMER or MetaCyc_GJBS_1628_MONOMER or MetaCyc_GJBS_1629_MONOMER or MetaCyc_GJBS_2221_MONOMER or MetaCyc_GJBS_2222_MONOMER or MetaCyc_GJBS_2317_MONOMER or MetaCyc_GJBS_2318_MONOMER.
- 8 H(+) + 2 H2O + 2 L-glutamine residue ⇌ 8 H(+) + 2 an ubiquinol + dioxygen in the intracellular. MNXR63907_i (EC 1.10.3.10), encoded by MetaCyc_GJBS_185_MONOMER or MetaCyc_GJBS_186_MONOMER or MetaCyc_GJBS_187_MONOMER or MetaCyc_GJBS_658_MONOMER or MetaCyc_GJBS_659_MONOMER or MetaCyc_GJBS_660_MONOMER or MetaCyc_GJBS_2254_MONOMER or MetaCyc_GJBS_2255_MONOMER or MetaCyc_GJBS_2256_MONOMER.
- ethanol + L-glutamine residue ⇌ an ubiquinol + acetaldehyde in the intracellular. MNXR62271_i (EC 1.1.5.5), encoded by MetaCyc_GJBS_706_MONOMER.
- (S)-dihydroorotate + L-glutamine residue ⇌ an ubiquinol + orotate in the intracellular. MNXR63948_i (EC 1.3.5.2, 1.3.99.11), encoded by MetaCyc_GJBS_701_MONOMER.
- beta-D-glucose + L-glutamine residue ⇌ an ubiquinol + D-glucono-1,5-lactone in the intracellular. MNXR61961_i (EC 1.1.5.2), no gene assigned.
- 5 H(+) + NADH(2-) + L-glutamine residue ⇌ 4 H(+) + an ubiquinol + NAD(+) in the intracellular. MNXR62045_i (EC 1.6.5.3), encoded by MetaCyc_GJBS_1695_MONOMER or MetaCyc_GJBS_2581_MONOMER or MetaCyc_GJBS_2582_MONOMER or MetaCyc_GJBS_2583_MONOMER or MetaCyc_GJBS_2584_MONOMER or MetaCyc_GJBS_2585_MONOMER or MetaCyc_GJBS_2586_MONOMER or MetaCyc_GJBS_2587_MONOMER or MetaCyc_GJBS_2588_MONOMER or MetaCyc_GJBS_2589_MONOMER or MetaCyc_GJBS_2590_MONOMER or MetaCyc_GJBS_2591_MONOMER or MetaCyc_GJBS_2592_MONOMER or MetaCyc_GJBS_2593_MONOMER or MetaCyc_GJBS_2594_MONOMER or MetaCyc_GJBS_2613_MONOMER or MetaCyc_GJBS_2614_MONOMER or MetaCyc_GJBS_2616_MONOMER or MetaCyc_GJBS_2617_MONOMER or MetaCyc_GJBS_2618_MONOMER or MetaCyc_GJBS_2619_MONOMER or MetaCyc_GJBS_2620_MONOMER or MetaCyc_GJBS_2621_MONOMER or MetaCyc_GJBS_2622_MONOMER or MetaCyc_GJBS_2623_MONOMER or MetaCyc_GJBS_2624_MONOMER or MetaCyc_GJBS_2625_MONOMER.
- nitrite + H2O + L-glutamine residue ⇌ an ubiquinol + nitrate in the intracellular. MNXR63940_i (EC 1.7.99.4), encoded by MetaCyc_GJBS_1965_MONOMER or MetaCyc_GJBS_1966_MONOMER or MetaCyc_GJBS_1967_MONOMER or MetaCyc_GJBS_1968_MONOMER.
- succinate(2-) + L-glutamine residue ⇌ an ubiquinol + fumarate(2-) in the intracellular. MNXR64189_i (EC 1.3.5.1), encoded by MetaCyc_GJBS_2342_MONOMER.
- H(+) + an ubiquinol + (S)-1-pyrroline-5-carboxylate ⇌ L-proline + L-glutamine residue in the intracellular. MNXR63984_i, encoded by MetaCyc_GJBS_963_MONOMER.
- H(+) + NADH(2-) + L-glutamine residue ⇌ an ubiquinol + NAD(+) in the intracellular. MNXR63912_i (EC 1.6.5.3, 1.6.5.9), encoded by MetaCyc_GJBS_2624_MONOMER.
- H(+) + NADH(2-) + 3-[(3aS,4S,5R,7aS)-5-hydroxy-7a-methyl-1-oxo-octahydro-1H-inden-4-yl]-3-oxopropanoyl-CoA ⇌ NAD(+) + 3-[(3aS,4S,5R,7aS)-5-hydroxy-7a-methyl-1-oxo-octahydro-1H-inden-4-yl]-3-hydroxypropanoyl-CoA in the intracellular. MNXR22345_i (EC 1.1.1.35), no gene assigned.
- H2O + (2E)-3-[(3aS,4S,5R,7aS)-5-hydroxy-7a-methyl-1-oxo-octahydro-1H-inden-4-yl]prop-2-enoyl-CoA ⇌ 3-[(3aS,4S,5R,7aS)-5-hydroxy-7a-methyl-1-oxo-octahydro-1H-inden-4-yl]-3-hydroxypropanoyl-CoA in the intracellular. MNXR22344_i (EC 4.2.1.-), no gene assigned.
- H(+) + NADH(2-) ⇌ NAD(+) + H2 in the intracellular. Hydrogen:NAD+ oxidoreductase (EC 1.12.1.2, 1.8.1.15), encoded by MetaCyc_GJBS_1692_MONOMER.
- 2 H(+) + H2 + a menaquinone ⇌ 2 H(+) + a menaquinol in the intracellular. MNXR63898_i (EC 1.12.99.6), encoded by MetaCyc_GJBS_1692_MONOMER.
- H2O + dimethyl sulfide + a menaquinone ⇌ a menaquinol + dimethyl sulfoxide in the intracellular. MNXR52032_i (EC 1.8.5.3), encoded by MetaCyc_GJBS_1632_MONOMER or MetaCyc_GJBS_1633_MONOMER or MetaCyc_GJBS_2393_MONOMER or MetaCyc_GJBS_2394_MONOMER.
- protoporphyrinogen(2-) + 3 a menaquinone ⇌ 3 a menaquinol + Protoporphyrin in the intracellular. MNXR63934_i (EC 1.3.5.3), no gene assigned.
- a menaquinol + oxaloacetate ⇌ a menaquinone + (S)-malate in the intracellular. MNXR52452_i (EC 1.1.5.4), no gene assigned.
- succinate(2-) + a menaquinone ⇌ a menaquinol + fumarate(2-) in the intracellular. MNXR52112_i (EC 1.3.5.4), encoded by MetaCyc_GJBS_2342_MONOMER.
- 2 H(+) + nitrite + H2O + a menaquinone ⇌ 2 H(+) + nitrate + a menaquinol in the intracellular. MNXR52426_i (EC 1.7.5.1), encoded by MetaCyc_GJBS_1965_MONOMER or MetaCyc_GJBS_1966_MONOMER or MetaCyc_GJBS_1967_MONOMER or MetaCyc_GJBS_1968_MONOMER.
- nitrite + ferricytochrome ⇌ nitrate + ferrocytochrome in the intracellular. MNXR62049_i (EC 1.9.6.1), encoded by MetaCyc_GJBS_1965_MONOMER or MetaCyc_GJBS_1966_MONOMER or MetaCyc_GJBS_1967_MONOMER or MetaCyc_GJBS_1968_MONOMER.
- H(+) + succinate(2-) + Iminoaspartate ⇌ L-aspartate(1-) + fumarate(2-) in the intracellular. MNXR55084_i (EC 1.4.3.-, 1.4.3.16), encoded by MetaCyc_GJBS_2342_MONOMER.
- H(+) + canavaninosuccinate + diphosphate(3-) + AMP ⇌ O-ureidohomoserine + ATP + L-aspartate(1-) in the intracellular. MNXR20784_i (EC 6.3.4.5), encoded by MetaCyc_GJBS_2490_MONOMER.
- carbamoyl phosphate(2-) + L-canaline ⇌ O-ureidohomoserine + phosphate in the intracellular. MNXR23556_i (EC 2.1.3.-), encoded by MetaCyc_GJBS_2489_MONOMER.
- L-canavanine + fumarate(2-) ⇌ canavaninosuccinate in the intracellular. MNXR22505_i (EC 4.3.2.1), encoded by MetaCyc_GJBS_2751_MONOMER.
- a quinone + (S)-malate ⇌ a quinol + oxaloacetate in the intracellular. MNXR37177_i (EC 1.1.5.4), encoded by MetaCyc_GJBS_828_MONOMER.